One subsystem of filtered-Reactions.tbl (DriesClose/Validation-PaRMMoSaHN), a genome-scale metabolic model of an organism or community that the file does not name: 7 reactions and 3 genes.

1. L-Cysteine hydrogen-sulfide-lyase (deaminating; pyruvate-forming), EC 4.4.1.1, 4.2.1.15
   H2O + L-Cysteine -> H+ + Pyruvate + NH3 + H2S  (cytosol)
   Genes: EABAIN_00305 or EABAIN_04230 or EABAIN_10765

2. L-Cystine L-Cysteine-lyase (deaminating), EC 4.4.1.1, 4.2.1.15
   H2O + L-Cystine <-> Pyruvate + NH3 + Thiocysteine  (cytosol)
   Genes: EABAIN_00305 or EABAIN_04230 or EABAIN_10765

3. Cystathionine L-homocysteine-lyase (deaminating), EC 4.4.1.13, 4.4.1.6, 4.4.1.8
   H2O + Cystathionine -> Pyruvate + NH3 + Homocysteine  (cytosol)
   Genes: EABAIN_00305 or EABAIN_04230

4. Selenocystathionine L-homocysteine-lyase (deaminating), EC 4.4.1.13, 4.4.1.6, 4.4.1.8
   H2O + Selenocystathionine -> Pyruvate + NH3 + Selenohomocysteine  (cytosol)
   Genes: EABAIN_00305 or EABAIN_04230

5. S-Alkyl-L-cysteine alkylthiol-lyase (deaminating), EC 4.4.1.13, 4.4.1.6, 4.4.1.8
   H2O + H+ + S-Alkyl-L-cysteine -> Pyruvate + NH3 + Alkyl thiol  (cytosol)
   Genes: EABAIN_00305 or EABAIN_04230

6. RS-CH2-CH(NH3+)COO- thiol-lyase (deaminating), EC 4.4.1.13, 4.4.1.6, 4.4.1.8
   H2O + H+ + S-Aryl-L-cysteine -> Pyruvate + NH3 + RSH  (cytosol)
   Genes: EABAIN_00305 or EABAIN_04230

7. L-cystathionine L-homocysteine-lyase (deaminating; pyruvate-forming), EC 4.4.1.13, 4.4.1.6, 4.4.1.8
   H2O + (2R)-2-azaniumyl-4-{[(2R)-2-azaniumyl-2-carboxylatoethyl]sulfanyl}butanoate -> Pyruvate + NH3 + Homocysteine  (cytosol)
   Genes: EABAIN_00305 or EABAIN_04230

Subsystem: glucosinolate biosynthesis from tetrahomomethionine